# Cardiolipin Biosynthesis CL(i-13:0/i-12:0/i-13:0/i-21:0) (SMP0057025, PW057946)

Organism: Homo sapiens
Category: Metabolite Pathway / Disease

## Summary
Cardiolipin (CL) is an important component of the inner mitochondrial membrane where it constitutes about 20% of the total lipid composition. It is essential for the optimal function of numerous enzymes that are involved in mitochondrial energy metabolism. (Wikipedia) Cardiolipin biosynthesis occurs mainly in the mitochondria, but there also exists an alternative synthesis route for CDP-diacylglycerol that takes place in the endoplasmic reticulum. This second route may supplement this pathway. All membrane-localized enzymes are coloured dark green in the image. First, dihydroxyacetone phosphate (or glycerone phosphate) from glycolysis is used by the cytosolic enzyme glycerol-3-phosphate dehydrogenase [NAD(+)] to synthesize sn-glycerol 3-phosphate. Second, the mitochondrial outer membrane enzyme glycerol-3-phosphate acyltransferase esterifies an acyl-group to the sn-1 position of sn-glycerol 3-phosphate to form 1-acyl-sn-glycerol 3-phosphate (lysophosphatidic acid or LPA). Third, the enzyme 1-acyl-sn-glycerol-3-phosphate acyltransferase converts LPA into phosphatidic acid (PA or 1,2-diacyl-sn-glycerol 3-phosphate) by esterifying an acyl-group to the sn-2 position of the glycerol backbone. PA is then transferred to the inner mitochondrial membrane to continue cardiolipin synthesis. Fourth, magnesium-dependent phosphatidate cytidylyltransferase catalyzes the conversion of PA into CDP-diacylglycerol. Fifth, CDP-diacylglycerol--glycerol-3-phosphate 3-phosphatidyltransferase synthesizes phosphatidylglycerophosphate (PGP). Sixth, phosphatidylglycerophosphatase and protein-tyrosine phosphatase dephosphorylates PGP to form phosphatidylglycerol (PG). Last, cardiolipin synthase catalyzes the synthesis of cardiolipin by transferring a phosphatidyl group from a second CDP-diacylglycerol to PG. It requires a divalent metal cation cofactor. Newly synthesized cardiolipins undergo remodeling, a process carried out by the enzyme tafazzin. A mutated tafazzin gene disrupts this post-synthetic remodeling and causes Barth syndrome (BTHS), an X-linked human disease (PMID: 16973164). BTHS patients seem to lack acyl specificity and consequently, many potential cardiolipin species can exist (PMID: 16226238).

## Reactions
1. NADH + Dihydroxyacetone phosphate + Hydrogen Ion => NAD + Glycerol 3-phosphate; catalyst: Glycerol-3-phosphate dehydrogenase [NAD(+)], cytoplasmic (GPD1)
2. Isotridecanoyl-CoA + Glycerol 3-phosphate => Coenzyme A + LPA(i-13:0/0:0); catalyst: Glycerol-3-phosphate acyltransferase 1, mitochondrial (GPAM)
3. LPA(i-13:0/0:0) + Isododecanoyl-CoA => Coenzyme A + PA(i-13:0/i-12:0); catalyst: 1-acyl-sn-glycerol-3-phosphate acyltransferase epsilon (AGPAT5)
4. Cytidine triphosphate + PA(i-13:0/i-12:0) => CDP-DG(i-13:0/i-12:0) + Pyrophosphate; catalyst: Phosphatidate cytidylyltransferase 2 (CDS2); EC 2.7.7.41
5. CDP-DG(i-13:0/i-12:0) + Glycerol 3-phosphate => Cytidine monophosphate + PGP(i-13:0/i-12:0); catalyst: CDP-diacylglycerol--glycerol-3-phosphate 3-phosphatidyltransferase, mitochondrial (PGS1); EC 2.7.8.5
6. Water + PGP(i-13:0/i-12:0) => PG(i-13:0/i-12:0) + Phosphate; catalyst: Phosphatidylglycerophosphatase and protein-tyrosine phosphatase 1 (PTPMT1)
7. CDP-DG(i-13:0/i-21:0) + PG(i-13:0/i-12:0) => Cytidine monophosphate + CL(i-13:0/i-12:0/i-13:0/i-21:0); catalyst: Cardiolipin synthase (CRLS1)

## Linked pathways
Glycolysis via Dihydroxyacetone phosphate

## Proteins
Phosphatidate cytidylyltransferase 2 (CDS2, O95674); Cardiolipin synthase (CRLS1, Q9UJA2); CDP-diacylglycerol--glycerol-3-phosphate 3-phosphatidyltransferase, mitochondrial (PGS1, Q32NB8); Glycerol-3-phosphate acyltransferase 1, mitochondrial (GPAM, Q9HCL2); Glycerol-3-phosphate dehydrogenase [NAD(+)], cytoplasmic (GPD1, P21695); Phosphatidylglycerophosphatase and protein-tyrosine phosphatase 1 (PTPMT1, Q8WUK0); 1-acyl-sn-glycerol-3-phosphate acyltransferase epsilon (AGPAT5, Q9NUQ2)

## Metabolites
CDP-DG(i-13:0/i-12:0); CDP-DG(i-13:0/i-21:0); CL(i-13:0/i-12:0/i-13:0/i-21:0); Coenzyme A; Cytidine monophosphate; Cytidine triphosphate; Dihydroxyacetone phosphate; Glycerol 3-phosphate; Hydrogen Ion; Isododecanoyl-CoA; Isotridecanoyl-CoA; LPA(i-13:0/0:0); NAD; NADH; PA(i-13:0/i-12:0); PG(i-13:0/i-12:0); PGP(i-13:0/i-12:0); Phosphate; Pyrophosphate; Water

## References
PMID 16678169, PMID 21173190, PMID 22409430, PMID 18238778, PMID 16460752, PMID 24549054, PMID 7772607, PMID 14702039, PMID 17974005